One subsystem of AGORA2 Escherichia coli EC1863, a genome-scale metabolic model of Escherichia coli EC1863, version 2.01: 19 reactions and 13 genes.

1. 8-amino-7-oxononanoate synthase, EC 2.3.1.47
   L-alanine + proton + Pimeloyl-CoA <-> 8-Amino-7-oxononanoate + Carbon dioxide + Coenzyme A  (cytosol)
   MetaNetX MNXR733

2. adenosylmethionine-8-amino-7-oxononanoate transaminase, EC 2.6.1.62
   8-Amino-7-oxononanoate + S-Adenosyl-L-methionine <-> S-Adenosyl-4-methylthio-2-oxobutanoate + 7,8-Diaminononanoate  (cytosol)
   Genes: 1005548.3.667.peg
   MetaNetX MNXR700

3. dethiobiotin synthase, EC 6.3.3.3
   ATP + Carbon dioxide + 7,8-Diaminononanoate -> ADP + Dethiobiotin + 3 proton + hydrogenphosphate  (cytosol)
   Genes: 1005548.3.1785.peg or 1005548.3.671.peg
   MetaNetX MNXR1455

4. Biotin synthase, EC 2.8.1.6
   S-Adenosyl-L-methionine + Dethiobiotin + Sulfur -> Biotin + 5-Deoxyadenosine + proton + L-methionine  (cytosol)
   Genes: 1005548.3.668.peg
   MetaNetX MNXR81823

5. Biotin-amide amidohydrolase
   Biotin amide + Water <-> Biotin + Ammonium  (cytosol)
   Genes: WP_001301638.1 or ECEC1863_RS03450

6. Biotin sulfoxide reductase, EC 1.-.-.-
   d-biotin d-sulfoxide + proton + Nicotinamide adenine dinucleotide - reduced -> Biotin + Water + Nicotinamide adenine dinucleotide  (cytosol)
   Genes: ECEC1863_RS05680 or WP_000185340.1
   MetaNetX MNXR26767

7. Biotin sulfoxide reductase, EC 1.-.-.-
   d-biotin d-sulfoxide + proton + Nicotinamide adenine dinucleotide phosphate - reduced -> Biotin + Water + Nicotinamide adenine dinucleotide phosphate  (cytosol)
   Genes: ECEC1863_RS05680 or WP_000185340.1
   MetaNetX MNXR26768

8. biotin-carboxyl-carrier-protein:carbon-dioxide ligase (ADP-forming)
   Holocarboxylase (biotin covalent bound to Lys residue of apoC) + ATP + Bicarbonate -> ADP + Carboxybiotin-carboxyl-carrier protein + proton + hydrogenphosphate  (cytosol)
   Genes: (ECEC1863_RS07205 and unknown gene and ECEC1863_RS03380 and ECEC1863_RS07200) or WP_000815575.1

9. Biotinidase (Biotin), EC 3.5.1.12
   Biocytin + Water -> Biotin + L-lysine  (cytosol)
   Genes: WP_001301638.1 or ECEC1863_RS03450
   MetaNetX MNXR96331

10. Malonyl-CoA methyltransferase BioC, EC 2.1.1.197
   S-Adenosyl-L-methionine + Malonyl-CoA -> S-Adenosyl-L-homocysteine + Malonyl-CoA methyl ester  (cytosol)

11. Malonyl-CoA condensation catalyzed by FabH
   proton + Malonyl-[acyl-carrier protein] + Malonyl-CoA methyl ester -> 3-ketoglutaryl-ACP methyl ester + Carbon dioxide + Coenzyme A  (cytosol)

12. 3-ketoacyl-ACP-reductase (FabG)
   3-ketoglutaryl-ACP methyl ester + proton + Nicotinamide adenine dinucleotide phosphate - reduced -> 3-hydroxyglutaryl-ACP methyl ester + Nicotinamide adenine dinucleotide phosphate  (cytosol)

13. 3-hydroxyacyl-ACP-dehydratase (FabZ)
   3-hydroxyglutaryl-ACP methyl ester -> Enoylglutaryl-ACP methyl ester + Water  (cytosol)

14. Enoyl-ACP-reductase (FabI)
   Enoylglutaryl-ACP methyl ester + proton + Nicotinamide adenine dinucleotide phosphate - reduced -> Glutaryl-ACP methyl ester + Nicotinamide adenine dinucleotide phosphate  (cytosol)

15. Glutaryl-ACP condensation catalyzed by FabB or FabF
   Glutaryl-ACP methyl ester + proton + Malonyl-[acyl-carrier protein] -> 3-ketopimeloyl-ACP methyl ester + acyl carrier protein + Carbon dioxide  (cytosol)

16. 3-ketoacyl-ACP-reductase (FabG)
   3-ketopimeloyl-ACP methyl ester + proton + Nicotinamide adenine dinucleotide phosphate - reduced -> 3-hydroxypimeloyl-ACP methyl ester + Nicotinamide adenine dinucleotide phosphate  (cytosol)

17. 3-hydroxyacyl-ACP-dehydratase (FabZ)
   3-hydroxypimeloyl-ACP methyl ester -> Enoylpimeloyl-ACP methyl ester + Water  (cytosol)

18. Enoyl-ACP-reductase (FabI)
   Enoylpimeloyl-ACP methyl ester + proton + Nicotinamide adenine dinucleotide phosphate - reduced -> Nicotinamide adenine dinucleotide phosphate + Pimeloyl-ACP methyl ester  (cytosol)

19. Cleavage of ester from pimeloyl-ACP methyl ester (BioH), EC 3.1.1.85
   Water + Pimeloyl-ACP methyl ester -> proton + methanol + Pimeloyl-ACP  (cytosol)
   Genes: 1005548.3.3894_4.peg

Subsystem: Biotin metabolism